SRR9220557.asm1 (Gibbons-Lab/2021_microbiome_course_data), a genome-scale metabolic model of an organism or community that the file does not name: subsystems with one or two reactions
The model file names no subsystems; reactions are grouped by the subsystem or pathway that their identifiers have in BiGG, VMH, KEGG or MetaCyc, so a group may be only a fragment of its pathway.

Pantothenate and CoA biosynthesis
- 2-Dehydropantoate <-> 3-Methyl-2-oxobutanoate + Formaldehyde in the cytosol. 2-dehydropantoate formaldehyde-lyase (3-methyl-2-oxobutanoate-forming) (EC 2.1.2.11, 4.1.2.12), no gene assigned.

Aminosugars metabolism
- N-Acetyl-D-glucosamine 6-phosphate <-> N-Acetyl-D-glucosamine 1-phosphate in the cytosol. Phosphoacetylglucosamine mutase (EC 5.4.2.3), encoded by k141_2_40.

Riboflavin metabolism
- FMN C17H19N4O9P + H2O -> Phosphate + Riboflavin C17H20N4O6 in the cytosol. Acid phosphatase (FMN) (EC 3.1.3.102, 3.1.3.2), encoded by k141_13_241 or k141_14_465.

Selenoamino acid metabolism
- O-Acetyl-L-serine + Selenide -> Acetate + Selenocysteine in the cytosol. O3-Acetyl-L-serine acetate-lyase (adding hydrogen sulfide), cytosol (EC 2.5.1.47), encoded by k141_14_375.
- Nicotinamide adenine dinucleotide phosphate - reduced + Selenocysteine -> L-Alanine + Nicotinamide adenine dinucleotide phosphate + Selenide in the cytosol. Selenocysteine lyase (nadph), encoded by k141_14_103.

Alternate Carbon, Butanediol Metabolism
- R Acetoin + Coenzyme A + Nicotinamide adenine dinucleotide -> Acetaldehyde + Acetyl-CoA + H+ + Nicotinamide adenine dinucleotide - reduced in the cytosol. Acetoin dehydrogenase, encoded by k141_13_62.

Nucleotides
- DAMP + DATP <-> 2 DADP in the cytosol. Adenylate kinase (d form), encoded by k141_14_530.

Coenzymes and prosthetic groups
- 5-amino-1-(5-phospho-D-ribosyl)imidazole + H2O -> 4-Amino-5-hydroxymethyl-2-methylpyrimidine + Glycolaldehyde + 0.5 O2 + Phosphate in the cytosol. 4 amino 5 hydroxymethyl 2 methylpyrimidine synthetase, encoded by k141_14_42.

Amino acid metabolism: Cysteine and Methionine metabolism
- O Acetyl L homoserine + Hydrogen sulfide -> Acetate + L-Homocysteine + H+ in the cytosol. O-aceytlhomoserine thiol lyase, encoded by k141_14_239 or k141_14_431.

IMP Biosynthesis
- 5-amino-1-(5-phospho-D-ribosyl)imidazole + CO2 <-> 5-amino-1-(5-phospho-D-ribosyl)imidazole-4-carboxylate + H+ in the cytosol. Phosphoribosylaminoimidazole carboxylase (EC 4.1.1.21), encoded by k141_14_341 or k141_14_342 or (k141_14_341 and k141_14_342).

Stickland Reaction
- (S)-3-Methyl-2-oxopentanoate + L-Glutamate <-> 2-Oxoglutarate + L-Isoleucine in the cytosol. Branched-chain-amino-acid transaminase, encoded by k141_14_69.
- 2-Oxoglutarate + D-Alanine <-> D-Glutamate + Pyruvate in the cytosol. D-alanine transaminase (EC 2.6.1.21), encoded by k141_12_161.

Glycerolipid metabolism
- D-Glyceraldehyde + H+ + Nicotinamide adenine dinucleotide phosphate - reduced <-> Glycerol + Nicotinamide adenine dinucleotide phosphate in the cytosol. Alcohol dehydrogenase  glycerol  NADP (EC 1.1.1.2, 1.1.1.21, 1.1.1.372, 1.1.1.72), encoded by k141_12_84 or k141_14_453 or k141_14_553.

Phenylalanine, tyrosine and tryptophan biosynthesis
- Chorismate + Ammonium -> Anthranilate + H2O + H+ + Pyruvate in the cytosol. Anthranilate synthase 2 (EC 4.1.3.27), encoded by k141_13_130 or k141_14_855 or (k141_13_130 and k141_14_855).

Cofactor and Prosthetic Group Biosynthesis, Pantothenate and CoA Biosynthesis
- ATP + H+ + Pantetheine 4'-phosphate -> Dephospho-CoA + Diphosphate in the cytosol. ATP:pantetheine-4'-phosphate adenylyltransferase (EC 2.7.7.3), encoded by k141_14_655.

Alanine, aspartate and glutamate metabolism
- L-Aspartate + H+ -> L-Alanine + CO2 in the cytosol. Aspartate 4-decarboxylase (EC 4.1.1.12), encoded by k141_8_8.

Alternate Carbon and Nitrogen source, Amines and Polyamines Metabolism
- Betaine aldehyde + H2O + Nicotinamide adenine dinucleotide phosphate -> Glycine betaine + 2 H+ + Nicotinamide adenine dinucleotide phosphate - reduced in the cytosol. Betaine-aldehyde dehydrogenase (EC 1.2.1.8), no gene assigned.

Cell Envelope Biosynthesis, Cellulose Metabolism
- Cellobiose + H2O -> 2 D-Glucose in the periplasm. Beta glucosidase  periplasmic, encoded by k141_8_36.

Other Amino Acid Metabolism
- Choline + Nicotinamide adenine dinucleotide -> Betaine aldehyde + H+ + Nicotinamide adenine dinucleotide - reduced in the cytosol. Choline dehydrogenase (EC 1.1.1.1), encoded by k141_14_453 or k141_14_553.

Other function
- Choline + Flavin adenine dinucleotide oxidized -> Betaine aldehyde + Flavin adenine dinucleotide reduced in the cytosol. Choline dehydrogenase  FAD dependent (EC 1.1.99.1), encoded by k141_14_335.

Carbon metabolism
- Carbon monoxide + 2 Oxidized ferredoxin + H2O <-> CO2 + 2 Reduced ferredoxin + 2 H+ in the cytosol. MNXR26399, no gene assigned.

Heavy Metal Tolerance
- Copper [cytosol] + H+ [periplasm] + Potassium [periplasm] -> Copper [periplasm] + H+ [cytosol] + Potassium [cytosol]. Copper  Cu2  transport out via proton antiport  periplasm, encoded by k141_13_361.

Membrane bioenergetics
- 2 H+ [cytosol] + Menaquinol 7 [cytosol] + 0.5 O2 [cytosol] -> H2O [cytosol] + 2 H+ [extracellular space] + Menaquinone 7 [cytosol]. Menaquinol oxidase  71 protons, encoded by k141_12_93.

One carbon pool by folate
- 7,8-Dihydrofolate + H+ + Nicotinamide adenine dinucleotide - reduced -> Nicotinamide adenine dinucleotide + 5,6,7,8-Tetrahydrofolate in the cytosol. Dihydrofolate reductase (NAD+) (EC 1.5.1.3), encoded by k141_14_467.
- S Aminomethyldihydrolipoylprotein CH6NS2X + 5,6,7,8-Tetrahydrofolate -> Dihydrolipolprotein H2S2X + 5,10-Methylenetetrahydrofolate + Ammonium in the cytosol. Glycine cleavage complex (EC 2.1.2.10), encoded by k141_12_13.

Alternate Carbon and Nitrogen source, D Amino acids Metabolism
- L-Methionine <-> D-Methionine in the cytosol. Methionine racemase, no gene assigned.

NAD Metabolism
- Deamino-NAD+ + H2O -> AMP + 2 H+ + Nicotinate D-ribonucleotide in the cytosol. Deamino-NAD+ nucleotidohydrolase (EC 3.6.1.22, 3.6.1.9), encoded by k141_12_14.
- ATP + Deamino-NAD+ + L-Glutamine + H2O -> AMP + L-Glutamate + H+ + Nicotinamide adenine dinucleotide + Diphosphate in the cytosol. Nicotinate-mononucleotide adenylyltransferase (EC 6.3.5.1), encoded by k141_13_239.

Pyrimidine catabolism
- 5,6-dihydrouracil + Nicotinamide adenine dinucleotide phosphate <-> H+ + Nicotinamide adenine dinucleotide phosphate - reduced + Uracil in the cytosol. Dihydrouracil dehydrogenase (NADP) (EC 1.3.1.2), encoded by k141_14_45 or (k141_14_45 and k141_14_836).

Methionine Salvage
- 2,3-diketo-5-methylthio-1-phosphopentane + H2O -> 1,2-Dihydroxy-5-(methylthio)pent-1-en-3-one + Phosphate in the cytosol. Enolase-phosphatase E1 (EC 3.1.3.77), no gene assigned.

Transport, solvent extrusion
- Formaldehyde [cytosol] + H+ [periplasm] -> Formaldehyde [periplasm] + H+ [cytosol]. Formaldehyde extrusion  pp, encoded by k141_13_370.
- ATP [cytosol] + H2O [cytosol] + Phenylethyl alcohol [cytosol] -> ADP [cytosol] + H+ [cytosol] + Phenylethyl alcohol [extracellular space] + Phosphate [cytosol]. Phenylethanol extrusiont via ABC system, encoded by k141_13_164.

Cholesterol metabolism
- Farnesyl diphosphate + Isopentenyl diphosphate -> Geranylgeranyl diphosphate + Diphosphate in the cytosol. Farnesyltranstransferase (EC 2.5.1.29), encoded by k141_13_267 or k141_13_411.
- Acetoacetyl-CoA + Acetyl-CoA + H2O -> Coenzyme A + H+ + Hydroxymethylglutaryl CoA in the cytosol. Hydroxymethylglutaryl CoA synthase (EC 2.3.3.10), no gene assigned.

PEP-dependent transporter
- L-fuculose [extracellular space] + Phosphoenolpyruvate [cytosol] -> L-Fuculose 1-phosphate [cytosol] + Pyruvate [cytosol]. FUCpts, no gene assigned.
- Alpha D-glucose [extracellular space] + Phosphoenolpyruvate [cytosol] -> Alpha-D-glucose 6 phosphate [cytosol] + Pyruvate [cytosol]. GLCADpts, encoded by k141_14_507.

Galactose metabolism
- Alpha-D-Galactose 1-phosphate + H+ + UTP <-> Diphosphate + UDPgalactose in the cytosol. Galactose 1 phosphate uridylyltransferase (EC 2.7.7.10, 2.7.7.64), encoded by k141_12_2.
- H2O + Raffinose -> D-Galactose + Sucrose in the cytosol. Raffinose galactohydrolase (EC 3.2.1.22), encoded by k141_9_19.

Lysine degradation
- Glutaryl-CoA mitochondria <-> Crotonoyl-CoA + CO2 + H+ in the cytosol. GCDH, no gene assigned.
- 2 Oxoadipate + Lipoamide + H+ -> S-Glutaryldihydrolipoamide + CO2 in the cytosol. OGDE1, no gene assigned.

Glucan Metabolism
- Beta-1,3/1,4-glucan (Barley, n=4, Glc beta1->3,4 Glc) + 3 H2O -> 4 D-Glucose in the cytosol. Glucan hydrolysis by beta-1,4- and beta-1,3 glucosidase, encoded by k141_8_36 or k141_8_40.
- Beta-1,3/1,4-glucan (Barley, n=6, Glc beta1->3,4 Glc) + 5 H2O -> 6 D-Glucose in the cytosol. Glucan hydrolysis by beta-1,4- and beta-1,3 glucosidase, encoded by k141_8_36 or k141_8_40.

Putative Transporters
- 4-Aminobutanoate [cytosol] + L-Glutamate [extracellular space] <-> 4-Aminobutanoate [extracellular space] + L-Glutamate [cytosol]. 4-aminobutyrate/glutamate antiport, no gene assigned.

Glutathione metabolism
- 2 Reduced glutathione + Hydrogen peroxide -> Oxidized glutathione + 2 H2O in the cytosol. Glutathione peridoxase (EC 1.11.1.9), encoded by k141_6_26.

Phenylacetyl-CoA pathway
- (3S)-3-Hydroxyadipyl-CoA -> Hydrogen + 3-Oxoadipyl-CoA in the cytosol. 3-hydroxyadipyl-CoA dehydrogenase, encoded by k141_14_147.

Sulfite metabolism
- Mercaptopyruvate + Sulfite -> Pyruvate + Thiosulfate in the cytosol. 3-Mercaptopyruvate:Cyanide Sulfurtransferase, no gene assigned.

Citrate cycle (TCA cycle)
- Isocitrate + Nicotinamide adenine dinucleotide <-> 2-Oxoglutarate + CO2 + Nicotinamide adenine dinucleotide - reduced in the cytosol. Isocitrate dehydrogenase (NAD) (EC 1.1.1.286, 1.1.1.41), encoded by k141_12_10.

Fatty acid elongation
- Acetyl-CoA + 20 H+ + 7 Malonyl CoA + 14 Nicotinamide adenine dinucleotide phosphate - reduced -> 7 CO2 + 8 Coenzyme A + 6 H2O + Hexadecanoate (n-C16:0) + 14 Nicotinamide adenine dinucleotide phosphate in the cytosol. B-ketoacyl synthetase (palmitate, n-C16:0) (EC 2.3.1.41, 2.3.1.85), encoded by k141_14_64.

L-alpha-aminoadipic acid (L-AAA) biosynthesis
- 2-Oxoglutarate + L-Lysine <-> L 2 Aminoadipate 6 semialdehyde + L-Glutamate in the cytosol. R00457, no gene assigned.

Laminarine Metabolism
- H2O + Laminaribiose -> 2 D-Glucose in the cytosol. Laminaribiase, encoded by k141_8_36 or k141_8_40.

Alternate Carbon
- D-Mannose <-> D-Glucose in the cytosol. Manose epimerase, encoded by k141_13_343.

Terpenoid backbone biosynthesis
- 2-C-methyl-D-erythritol 2,4-cyclodiphosphate + Reduced ferredoxin + H+ <-> Oxidized ferredoxin + 1-hydroxy-2-methyl-2-(E)-butenyl 4-diphosphate + H2O in the cytosol. MECDPDH4E, encoded by k141_13_414.
- 2-C-methyl-D-erythritol 2,4-cyclodiphosphate + Nicotinamide adenine dinucleotide phosphate - reduced -> 1-hydroxy-2-methyl-2-(E)-butenyl 4-diphosphate + H2O + Nicotinamide adenine dinucleotide phosphate in the cytosol. 2C-methyl-D-erythritol 2,4 cyclodiphosphate dehydratase, encoded by k141_13_414.

Sulfur metabolism
- Methanethiol + 3 H2O + 3 Nicotinamide adenine dinucleotide phosphate <-> 4 H+ + Methanesulfonate + 3 Nicotinamide adenine dinucleotide phosphate - reduced in the cytosol. Metanesulfonate reductase  NADPH2 (EC 1.8.2.2), no gene assigned.
- 2 H+ + Adenosine 3',5'-bisphosphate + Sulfate <-> H2O + 3'-Phosphoadenylyl sulfate in the cytosol. PAPSSH (EC 3.6.2.2), no gene assigned.

Cofactor biosynthesis: Folate biosynthesis
- 2 H+ + 5,10-Methylenetetrahydrofolate + Nicotinamide adenine dinucleotide phosphate - reduced -> 5-Methyltetrahydrofolate + Nicotinamide adenine dinucleotide phosphate in the cytosol. 5, 10 methylenetetrahydrofolate reductase NADPH (EC 1.5.1.20), encoded by k141_14_52.

Nicotinate and nicotinamide metabolism
- H+ + Nicotinate + 5-Phospho-alpha-D-ribose 1-diphosphate <-> Nicotinate D-ribonucleotide + Diphosphate in the cytosol. NAPRTase (rev) (EC 2.4.2.11), encoded by k141_14_649.
- L-Aspartate + Nicotinamide adenine dinucleotide -> 2 H+ + Iminoaspartate + Nicotinamide adenine dinucleotide - reduced in the cytosol. L-aspartate oxidase (EC 1.4.1.21), no gene assigned.

Other
- H+ + Ammonia <-> Ammonium in the cytosol. Ammomnium proton dissociation, spontaneous (no gene).

Biomass and maintenance functions
- ATP + H2O -> ADP + H+ + Phosphate in the cytosol. Nucleoside-triphosphatase (ATP) (EC 3.6.1.15, 3.6.1.3, 3.6.1.5, 3.6.1.8, 3.6.3.1, 3.6.3.10, 3.6.3.11, 3.6.3.12, 3.6.3.14, 3.6.3.15, 3.6.3.16, 3.6.3.17, 3.6.3.18, 3.6.3.19, 3.6.3.2, 3.6.3.20, 3.6.3.21, 3.6.3.22, 3.6.3.23, 3.6.3.24, 3.6.3.25, 3.6.3.26, 3.6.3.27, 3.6.3.28, 3.6.3.29, 3.6.3.3, 3.6.3.30, 3.6.3.31, 3.6.3.32, 3.6.3.33, 3.6.3.34, 3.6.3.35, 3.6.3.36, 3.6.3.37, 3.6.3.38, 3.6.3.39, 3.6.3.4, 3.6.3.40, 3.6.3.41, 3.6.3.42, 3.6.3.43, 3.6.3.44, 3.6.3.46, 3.6.3.47, 3.6.3.48, 3.6.3.49, 3.6.3.5, 3.6.3.50, 3.6.3.51, 3.6.3.52, 3.6.3.53, 3.6.3.54, 3.6.3.6, 3.6.3.7, 3.6.3.8, 3.6.3.9, 3.6.4.1, 3.6.4.10, 3.6.4.11, 3.6.4.12, 3.6.4.13, 3.6.4.2, 3.6.4.3, 3.6.4.4, 3.6.4.5, 3.6.4.6, 3.6.4.7, 3.6.4.8, 3.6.4.9), encoded by k141_10_23.
- ATP + H2O -> ADP + H+ + Phosphate in the cytosol. ATP maintenance requirement (EC 3.6.1.15, 3.6.1.3, 3.6.1.5), no gene assigned.

Nitrite metabolism
- Nitrate + Reduced thioredoxin -> H2O + Nitrite + Oxidized thioredoxin in the cytosol. NTRARz, encoded by k141_6_26.

ORN transport
- ATP [cytosol] + H2O [cytosol] + Ornithine [extracellular space] -> ADP [cytosol] + H+ [cytosol] + Ornithine [cytosol] + Phosphate [cytosol]. Ornithine transport via ABC system (EC 3.6.3.21), encoded by k141_14_359.

TCA cycle
- ATP + Bicarbonate + Pyruvate -> ADP + H+ + Oxaloacetate + Phosphate in the cytosol. Pyruvate carboxylase (EC 6.4.1.1), encoded by k141_14_623.
- Dihydrolipoamide + Nicotinamide adenine dinucleotide -> H+ + Lipoamide + Nicotinamide adenine dinucleotide - reduced in the cytosol. Pyruvate dehydrogenase (dihydrolipoamide dehydrogenase) reversible (EC 1.8.1.4), encoded by k141_13_198 or k141_6_25.

Aromatic Compounds Degradation, Phenylacetyl CoA Catabolom
- H2O + Phenethylamine + Pyrroloquinoline-quinone -> Ammonium + Phenylacetaldehyde + Reduced pyrroloquinoline-quinone in the periplasm. Phenethylamine pqq  oxidoreductase  deaminating, no gene assigned.

Pyruvate metabolism/TCA Reactions
- Bicarbonate + Phosphoenolpyruvate -> Oxaloacetate + Phosphate in the cytosol. Phosphoenolpyruvate carboxylase, encoded by k141_14_868.

Calvin cycle/Pentose phosphate pathway
- D-Fructose 6-phosphate + Phosphate -> Acetyl phosphate + D-Erythrose 4-phosphate + H2O in the cytosol. Phosphoketolase (fructose-6-phosphate utilizing), encoded by k141_14_131.

Propanoate metabolism
- ATP + Bicarbonate + Propanoyl-CoA -> ADP + H+ + (S)-Methylmalonyl-CoA + Phosphate in the cytosol. Propionyl-CoA carboxylase (EC 6.4.1.3), encoded by k141_14_622 or (k141_14_622 and k141_14_623).

Inorganic polyphosphates metabolism
- 47 GDP + Polyphosphate 50 -> 47 GTP + Inorganic triphosphate in the cytosol. Polyphosphate utilization  GDP dependent, encoded by k141_14_756.
- 47 ATP + Inorganic triphosphate <-> 47 ADP + Polyphosphate 50 in the cytosol. Polyphosphate kinase  PolyP synthesis, encoded by k141_14_756.

CoA Biosynthesis
- D-4'-Phosphopantothenate + ATP + L-Cysteine -> N-((R)-4-Phosphopantothenoyl)-L-cysteine + AMP + H+ + Diphosphate in the cytosol. 4'-Phosphopantothenate:L-cysteine ligase (EC 6.3.2.5), encoded by k141_14_381.

Translation
- Alpha-D-Ribose 5-phosphate + Uracil -> H2O + Pseudouridine 5 phosphate in the cytosol. Pseudouridylate synthase, encoded by k141_13_381 or k141_14_386.

Pyridoxine Metabolism
- 2 Hydrogen peroxide + Pyridoxamine -> 2 H2O + Ammonium + 0.5 O2 + Pyridoxal in the cytosol. Pyridoxal oxidase (EC 1.4.3.5), no gene assigned.

Raffinose Metabolism
- H2O + Raffinose -> D-Fructose + Melibiose in the cytosol. Raffinose hydrolyzing enzyme (EC 3.2.1.26), encoded by k141_13_407.

Alternate Carbon source
- H2O + Raffinose -> D-Fructose + Melibiose in the periplasm. Raffinose hydrolase (EC 3.2.1.26), encoded by k141_13_407.

Oxidoreduction of electron transfer metabolites
- H+ + Nicotinamide adenine dinucleotide phosphate - reduced + Succinyl-CoA <-> Coenzyme A + Nicotinamide adenine dinucleotide phosphate + Succinic semialdehyde in the cytosol. Succinyl-coA reductase (NADPH) (EC 1.2.1.76), encoded by k141_14_553.

MAL transport
- L-Malate [cytosol] + Succinate [extracellular space] <-> L-Malate [extracellular space] + Succinate [cytosol]. SUCMALt, no gene assigned.

Sulfur Cysteine and methionine metabolism
- 6 Reduced ferredoxin + 8 H+ + Sulfite -> 6 Oxidized ferredoxin + 3 H2O + Hydrogen sulfide in the cytosol. Ferredoxin-sulfite reductase (EC 1.8.7.1), no gene assigned.

Tryptophan metabolism
- 2-Oxoglutarate + L-Tryptophan <-> L-Glutamate + Indolepyruvate in the cytosol. Tryptophan transaminase (EC 2.6.1.27), encoded by k141_14_354 or k141_14_632 or k141_14_679 or k141_8_8.

Aminosugar metabolism
- UDP-N-acetyl-D-glucosamine <-> UDP-N-acetyl-D-galactosamine in the cytosol. UDP-N-acetylglucosamine 4-epimerase (EC 5.1.3.2, 5.1.3.7), encoded by k141_14_464.

Peptidoglycan Metabolism
- Undecaprenyl-diphospho-N-acetylmuramoyl-L-alanyl-gamma-D-glutamyl-L-lysyl-D-alanyl-D-alanine + UDP-N-acetyl-D-glucosamine -> H+ + Undecaprenyl-diphospho-N-acetylmuramoyl-(N-acetylglucosamine)-L-alanyl-gamma-D-glutamyl-L-lysyl-D-alanyl-D-alanine + UDP in the cytosol. UDP-N-acetylglucosamine-N-acetylmuramyl-(pentapeptide)pyrophosphoryl-undecaprenol N-acetylglucosamine transferase (EC 2.4.1.227), encoded by k141_13_346.

Channel-type facilitator
- Zinc [extracellular space] -> Zinc [cytosol]. Cation Diffusion Facilitator (Cdf) Tcdb:2.A.4.2.3, encoded by k141_13_37.